# Chlorocyclohexane and chlorobenzene degradation - Sphingomonas sp. So64.6b
KEGG pathway spso00361
Organism: Sphingomonas sp. So64.6b (Prokaryotes > Bacteria > Alphaproteobacteria > Sphingomonas)
Derived from the reference map by orthology, which does not show that the pathway is active here.
Only part of this genome's gene assignments is listed here.
Class: Metabolism > Xenobiotics biodegradation and metabolism

[Reactions]
- Chloroacetic acid => Glycolate. Chloroacetic acid + H2O <=> Glycolate + Hydrochloric acid (R05287, EC 3.8.1.2). Catalysed by 2-haloacid dehalogenase: G4G27_13305.
